Pathway: Cysteine and methionine metabolism - Geobacillus sp. WCH70
KEGG pathway gwc00270
Organism: Geobacillus sp. WCH70 (Prokaryotes > Bacteria > Bacilli > Geobacillus)
Projected from a reference pathway through KEGG orthologs, so not all of it need apply to this organism.
Class: Metabolism > Amino acid metabolism

Cysteine and methionine are sulfur-containing amino acids. Cysteine is synthesized from serine through different pathways in different organism groups. In bacteria and plants, cysteine is converted from serine (via acetylserine) by transfer of hydrogen sulfide. In animals, methionine-derived homocysteine is used as sulfur source and its condensation product with serine (cystathionine) is converted to cysteine. Cysteine is metabolized to pyruvate in multiple routes. Methionine is an essential amino acid, which animals cannot synthesize. In bacteria and plants, methionine is synthesized from aspartate. S-Adenosylmethionine (SAM), synthesized from methionine and ATP, is a methyl group donor in many important transfer reactions including DNA methylation for regulation of gene expression. SAM may also be used to regenerate methionine in the methionine salvage pathway.

## Methionine salvage pathway (module M00034, complete in this genome)
1. L-Methionine => S-Adenosyl-L-methionine. Orthophosphate + Diphosphate + S-Adenosyl-L-methionine <=> ATP + L-Methionine + H2O (R00177, EC 2.5.1.6). Catalysed by S-adenosylmethionine synthetase: GWCH70_2777.
2. S-Adenosyl-L-methionine => S-Adenosylmethioninamine. S-Adenosyl-L-methionine + H+ <=> S-Adenosylmethioninamine + CO2 (R00178, EC 4.1.1.50). Catalysed by S-adenosylmethionine decarboxylase: GWCH70_2668.
3. S-Adenosylmethioninamine => 5'-Methylthioadenosine. S-Adenosylmethioninamine + Putrescine <=> 5'-Methylthioadenosine + Spermidine (R01920, EC 2.5.1.16). Catalysed by spermidine synthase: GWCH70_1627, GWCH70_3351.
4. 5'-Methylthioadenosine => 5-Methylthio-D-ribose. 5'-Methylthioadenosine + H2O <=> Adenine + 5-Methylthio-D-ribose (R01401, EC 3.2.2.9). Catalysed by adenosylhomocysteine nucleosidase: GWCH70_2476.
5. 5-Methylthio-D-ribose => S-Methyl-5-thio-D-ribose 1-phosphate. ATP + 5-Methylthio-D-ribose <=> ADP + S-Methyl-5-thio-D-ribose 1-phosphate (R04143, EC 2.7.1.100). Catalysed by 5-methylthioribose kinase: GWCH70_0847.
* Alternative to steps 4-5: 5'-Methylthioadenosine => S-Methyl-5-thio-D-ribose 1-phosphate. 5'-Methylthioadenosine + Orthophosphate <=> Adenine + S-Methyl-5-thio-D-ribose 1-phosphate (R01402, EC 2.4.2.28). Catalysed by purine-nucleoside/S-methyl-5'-thioadenosine phosphorylase / adenosine deaminase: GWCH70_1033.
6. S-Methyl-5-thio-D-ribose 1-phosphate <=> S-Methyl-5-thio-D-ribulose 1-phosphate (R04420, EC 5.3.1.23). Catalysed by methylthioribose-1-phosphate isomerase: GWCH70_0846.
7. S-Methyl-5-thio-D-ribulose 1-phosphate => 2,3-Diketo-5-methylthiopentyl-1-phosphate. S-Methyl-5-thio-D-ribulose 1-phosphate <=> 2,3-Diketo-5-methylthiopentyl-1-phosphate + H2O (R07392, EC 4.2.1.109). Catalysed by methylthioribulose-1-phosphate dehydratase: GWCH70_0852.
8. 2,3-Diketo-5-methylthiopentyl-1-phosphate <=> 2-Hydroxy-3-keto-5-methylthiopentenyl-1-phosphate (R07393, EC 5.3.2.5). Catalysed by 2,3-diketo-5-methylthiopentyl-1-phosphate enolase: GWCH70_0850.
9. 2-Hydroxy-3-keto-5-methylthiopentenyl-1-phosphate => 1,2-Dihydroxy-5-(methylthio)pent-1-en-3-one. 2-Hydroxy-3-keto-5-methylthiopentenyl-1-phosphate + H2O <=> 1,2-Dihydroxy-5-(methylthio)pent-1-en-3-one + Orthophosphate (R07394, EC 3.1.3.87). Catalysed by 2-hydroxy-3-keto-5-methylthiopentenyl-1-phosphate phosphatase: GWCH70_0851.
10. 1,2-Dihydroxy-5-(methylthio)pent-1-en-3-one => 4-Methylthio-2-oxobutanoic acid. 1,2-Dihydroxy-5-(methylthio)pent-1-en-3-one + Oxygen <=> 4-Methylthio-2-oxobutanoic acid + Formate (R07364, EC 1.13.11.54). Catalysed by 1,2-dihydroxy-3-keto-5-methylthiopentene dioxygenase: GWCH70_0853.
11. 4-Methylthio-2-oxobutanoic acid <=> L-Methionine. L-Glutamine + 4-Methylthio-2-oxobutanoic acid <=> 2-Oxoglutaramate + L-Methionine (R12507, EC 2.6.1.117). Catalysed by L-glutamine---4-(methylsulfanyl)-2-oxobutanoate aminotransferase: GWCH70_0849.

## Methionine biosynthesis, aspartate => homoserine => methionine (module M00017, complete in this genome)
1. L-Aspartate => 4-Phospho-L-aspartate. ATP + L-Aspartate <=> ADP + 4-Phospho-L-aspartate (R00480, EC 2.7.2.4). Catalysed by aspartate kinase: GWCH70_2609, GWCH70_3141, GWCH70_1169.
2. 4-Phospho-L-aspartate => L-Aspartate 4-semialdehyde. L-Aspartate 4-semialdehyde + Orthophosphate + NADP+ <=> 4-Phospho-L-aspartate + NADPH + H+ (R02291, EC 1.2.1.11). Catalysed by aspartate-semialdehyde dehydrogenase: GWCH70_1168.
3. L-Aspartate 4-semialdehyde <=> L-Homoserine. L-Homoserine + NAD+ <=> L-Aspartate 4-semialdehyde + NADH + H+ (R01773, EC 1.1.1.3). Catalysed by homoserine dehydrogenase: GWCH70_2896. Alternatively: L-Homoserine + NADP+ <=> L-Aspartate 4-semialdehyde + NADPH + H+ (R01775, EC 1.1.1.3). Catalysed by homoserine dehydrogenase: GWCH70_2896.
4. L-Homoserine <=> O-Succinyl-L-homoserine. Succinyl-CoA + L-Homoserine <=> CoA + O-Succinyl-L-homoserine (R01777, EC 2.3.1.46). Catalysed by homoserine O-succinyltransferase/O-acetyltransferase: GWCH70_1567.
5. O-Succinyl-L-homoserine => L-Cystathionine. O-Succinyl-L-homoserine + L-Cysteine <=> L-Cystathionine + Succinate (R03260, EC 2.5.1.48). Catalysed by cystathionine gamma-synthase: GWCH70_0801.
6. From the product of step 3: L-Homoserine => O-Phospho-L-homoserine. ATP + L-Homoserine <=> ADP + O-Phospho-L-homoserine (R01771, EC 2.7.1.39). Catalysed by homoserine kinase: GWCH70_2894.
7. O-Phospho-L-homoserine => L-Cystathionine. Reaction R13363. No gene is listed for this step.
8. L-Cystathionine => L-Homocysteine. L-Cystathionine + H2O <=> L-Homocysteine + Ammonia + Pyruvate (R01286, EC 4.4.1.13). Catalysed by cysteine-S-conjugate beta-lyase: GWCH70_0802; cysteine-S-conjugate beta-lyase: GWCH70_2864.
9. L-Homocysteine => L-Methionine. 5-Methyltetrahydrofolate + L-Homocysteine <=> Tetrahydrofolate + L-Methionine (R00946, EC 2.1.1.13). Catalysed by 5-methyltetrahydrofolate--homocysteine methyltransferase: GWCH70_0707; methionine synthase / methylenetetrahydrofolate reductase (NADH): GWCH70_0708.

## Cysteine biosynthesis, methionine => cysteine (module M00609, complete in this genome)
1. L-Methionine => S-Adenosyl-L-methionine. Reaction R00177 (GWCH70_2777), as in step 1 of module M00034.
2. S-Adenosyl-L-methionine <=> S-Adenosyl-L-homocysteine (R10404, EC 2.1.1.-). Catalysed by putative AdoMet-dependent methyltransferase: GWCH70_2477.
3. S-Adenosyl-L-homocysteine => S-Ribosyl-L-homocysteine. S-Adenosyl-L-homocysteine + H2O <=> S-Ribosyl-L-homocysteine + Adenine (R00194, EC 3.2.2.9). Catalysed by adenosylhomocysteine nucleosidase: GWCH70_2476.
4. S-Ribosyl-L-homocysteine => L-Homocysteine. S-Ribosyl-L-homocysteine <=> (S)-4,5-Dihydroxypentane-2,3-dione + L-Homocysteine (R01291, EC 4.4.1.21). Catalysed by S-ribosylhomocysteine lyase: GWCH70_2789.
5. L-Homocysteine => L-Cystathionine. O-Acetyl-L-serine + L-Homocysteine <=> L-Cystathionine + Acetate (R10305, EC 2.5.1.134). Catalysed by cystathionine beta-synthase (O-acetyl-L-serine): GWCH70_2475.
6. L-Cystathionine <=> L-Cysteine. L-Cystathionine + H2O <=> L-Cysteine + Ammonia + 2-Oxobutanoate (R01001, EC 4.4.1.1). Catalysed by cystathionine gamma-lyase / homocysteine desulfhydrase: GWCH70_2474.

## Cysteine biosynthesis, serine => cysteine (module M00021, complete in this genome)
1. L-Serine <=> O-Acetyl-L-serine. L-Serine + Acetyl-CoA <=> O-Acetyl-L-serine + CoA (R00586, EC 2.3.1.30). Catalysed by serine O-acetyltransferase: GWCH70_0089.
2. O-Acetyl-L-serine + Hydrogen sulfide => L-Cysteine. O-Acetyl-L-serine + Hydrogen sulfide <=> L-Cysteine + Acetate (R00897, EC 2.5.1.47). Catalysed by cysteine synthase: GWCH70_1922, GWCH70_0067.

## Further reactions
* S-Adenosyl-L-methionine => S-Adenosyl-L-homocysteine. S-Adenosyl-L-methionine + DNA cytosine <=> S-Adenosyl-L-homocysteine + 5-Methylcytosine in DNA (R04858, EC 2.1.1.37). Catalysed by DNA (cytosine-5)-methyltransferase 1: GWCH70_3472.
* 1,2-Dihydroxy-5-(methylthio)pent-1-en-3-one => 3-(Methylthio)propanoate. 1,2-Dihydroxy-5-(methylthio)pent-1-en-3-one + Oxygen <=> 3-(Methylthio)propanoate + Formate + CO (R07363, EC 1.13.11.53). Catalysed by 1,2-dihydroxy-3-keto-5-methylthiopentene dioxygenase: GWCH70_0853.
* L-Homoserine => O-Acetyl-L-homoserine. Acetyl-CoA + L-Homoserine <=> CoA + O-Acetyl-L-homoserine (R01776, EC 2.3.1.31). Catalysed by homoserine O-succinyltransferase/O-acetyltransferase: GWCH70_1567.
* O-Acetyl-L-homoserine => L-Homocysteine. O-Acetyl-L-homoserine + Thiosulfate + Thioredoxin + H+ <=> L-Homocysteine + Sulfite + Thioredoxin disulfide + Acetate (R02026). Catalysed by cystathionine gamma-synthase: GWCH70_0801.
* O-Acetyl-L-homoserine => L-Cystathionine. O-Acetyl-L-homoserine + L-Cysteine <=> L-Cystathionine + Acetate (R03217, EC 2.5.1.48). Catalysed by cystathionine gamma-synthase: GWCH70_0801.
* O-Succinyl-L-homoserine => 2-Oxobutanoate. O-Succinyl-L-homoserine + H2O <=> 2-Oxobutanoate + Succinate + Ammonia (R00999, EC 2.5.1.48). Catalysed by cystathionine gamma-synthase: GWCH70_0801.
* 2-Oxobutanoate <=> (S)-2-Aminobutanoate. (S)-2-Aminobutanoate + 2-Oxoglutarate <=> 2-Oxobutanoate + L-Glutamate (R10991, EC 2.6.1.42). Catalysed by branched-chain amino acid aminotransferase: GWCH70_2597.
* O-Succinyl-L-homoserine => L-Homocysteine. O-Succinyl-L-homoserine + Hydrogen sulfide <=> L-Homocysteine + Succinate (R01288, EC 2.5.1.48). Catalysed by cystathionine gamma-synthase: GWCH70_0801.
* L-Cysteine <=> Pyruvate. L-Cysteine + H2O <=> Hydrogen sulfide + Pyruvate + Ammonia (R00782, EC 4.4.1.1, 4.4.1.13). Catalysed by cysteine-S-conjugate beta-lyase: GWCH70_0802; cysteine-S-conjugate beta-lyase: GWCH70_2864; cystathionine gamma-lyase / homocysteine desulfhydrase: GWCH70_2474.
* 3-Sulfino-L-alanine => 3-Sulfinylpyruvate. 3-Sulfino-L-alanine + 2-Oxoglutarate <=> 3-Sulfinylpyruvate + L-Glutamate (R02619, EC 2.6.1.1). Catalysed by aspartate aminotransferase: GWCH70_2112.
* Mercaptopyruvate => 3-Mercaptolactate. 3-Mercaptolactate + NAD+ <=> Mercaptopyruvate + NADH + H+ (R03104, EC 1.1.1.27). Catalysed by L-lactate dehydrogenase: GWCH70_0489.
* Mercaptopyruvate => Pyruvate. Mercaptopyruvate + Thioredoxin <=> Hydrogen sulfide + Pyruvate + Thioredoxin disulfide (R03105, EC 2.8.1.2). Catalysed by thiosulfate/3-mercaptopyruvate sulfurtransferase: GWCH70_1892.
* L-Cysteine <=> Mercaptopyruvate. L-Cysteine + 2-Oxoglutarate <=> Mercaptopyruvate + Glutamate (R00896, EC 2.6.1.1). Catalysed by aspartate aminotransferase: GWCH70_2112.
* L-Cysteate <=> 3-Sulfopyruvate. L-Cysteate + 2-Oxoglutarate <=> 3-Sulfopyruvate + L-Glutamate (R02433, EC 2.6.1.1). Catalysed by aspartate aminotransferase: GWCH70_2112.
* L-Cystine => Thiocysteine. L-Cystine + H2O <=> Pyruvate + Ammonia + Thiocysteine (R02408, EC 4.4.1.1, 4.4.1.13). Catalysed by cysteine-S-conjugate beta-lyase: GWCH70_0802; cysteine-S-conjugate beta-lyase: GWCH70_2864; cystathionine gamma-lyase / homocysteine desulfhydrase: GWCH70_2474.
* L-Serine => Dehydroalanine. L-Serine <=> Dehydroalanine + H2O (R00590, EC 4.3.1.17). Catalysed by L-serine dehydratase: GWCH70_1075, GWCH70_1076.
* O-Phospho-L-serine <=> 3-Phosphonooxypyruvate. O-Phospho-L-serine + 2-Oxoglutarate <=> 3-Phosphonooxypyruvate + L-Glutamate (R04173, EC 2.6.1.52). Catalysed by phosphoserine aminotransferase: GWCH70_0638.
* 3-Phosphonooxypyruvate <=> 3-Phospho-D-glycerate. 3-Phospho-D-glycerate + NAD+ <=> 3-Phosphonooxypyruvate + NADH + H+ (R01513, EC 1.1.1.95). Catalysed by D-3-phosphoglycerate dehydrogenase / 2-oxoglutarate reductase: GWCH70_2197.
* O-Phospho-L-serine => L-Cysteine. O-Phospho-L-serine + Hydrogen sulfide <=> L-Cysteine + Orthophosphate (R07274, EC 2.5.1.47). Catalysed by cysteine synthase: GWCH70_1922, GWCH70_0067.
* L-Methionine S-oxide => L-Methionine. L-Methionine + Thioredoxin disulfide + H2O <=> L-Methionine S-oxide + Thioredoxin (R02025, EC 1.8.4.14). Catalysed by L-methionine (R)-S-oxide reductase: GWCH70_2722.
* (2R)-3-Sulfolactate <=> 3-Sulfopyruvate. (2R)-3-Sulfolactate + NAD+ <=> 3-Sulfopyruvate + NADH + H+ (R07136, EC 1.1.1.37). Catalysed by malate dehydrogenase: GWCH70_2677.

## Compounds on the reference map, across all species
S-Adenosyl-L-methionine; S-Adenosyl-L-homocysteine; Pyruvate; L-Alanine; L-Aspartate; Glutathione; Sulfate; L-Serine; L-Methionine; Sulfite; L-Cysteine; 2-Oxobutanoate; L-Homocysteine; 5'-Methylthioadenosine; 3-Phospho-D-glycerate; L-Homoserine; Hydrogen sulfide; Methanethiol; L-Aspartate 4-semialdehyde; L-Cystine; L-Cysteate; 3-Sulfino-L-alanine; D-Cysteine; Mercaptopyruvate; O-Acetyl-L-serine; O-Phospho-L-serine; O-Acetyl-L-homoserine; O-Phospho-L-homoserine; O-Succinyl-L-homoserine; S-Adenosylmethioninamine; 4-Methylthio-2-oxobutanoic acid; 1-Aminocyclopropane-1-carboxylate; L-Homocystine; Thiocysteine; Dehydroalanine; L-Cystathionine; (S)-2-Aminobutanoate; L-Methionine S-oxide; 4-Phospho-L-aspartate; 5-Methylthio-D-ribose; N-Formylmethionine; 3-Phosphonooxypyruvate; S-Inosyl-L-homocysteine; S-Ribosyl-L-homocysteine; S-Methyl-5-thio-D-ribose 1-phosphate; S-Methyl-5-thio-D-ribulose 1-phosphate; Nicotianamine; Aminoacyl-L-methionine; S-Glutathionyl-L-cysteine; 3-Sulfinylpyruvate; 3-Sulfopyruvate; 3-Mercaptolactate; S-Sulfo-L-cysteine; Ethylene; 3-(Methylthio)propanoate; Sulfur dioxide; 1-Deoxy-D-xylulose 5-phosphate; HSO3-; (S)-3-Sulfolactate; (2R)-3-Sulfolactate; 1,2-Dihydroxy-5-(methylthio)pent-1-en-3-one; 2,3-Diketo-5-methylthiopentyl-1-phosphate; 2-Hydroxy-3-keto-5-methylthiopentenyl-1-phosphate; N-Acyl-L-homoserine lactone; 5'-S-Methyl-5'-thioinosine; gamma-L-Glutamyl-L-2-aminobutyrate; Ophthalmate; S-Methyl-1-thio-D-xylulose 5-phosphate

## Modules complete in this genome
* Cysteine biosynthesis, serine => cysteine (M00021)
* Methionine salvage pathway (M00034)
* Methionine biosynthesis, aspartate => homoserine => methionine (M00017)
* Cysteine biosynthesis, methionine => cysteine (M00609)

## Related pathways
* Glycolysis / Gluconeogenesis; Alanine, aspartate and glutamate metabolism; Glycine, serine and threonine metabolism; Valine, leucine and isoleucine biosynthesis; Taurine and hypotaurine metabolism; Glutathione metabolism; Pyruvate metabolism; Propanoate metabolism; Pantothenate and CoA biosynthesis; Terpenoid backbone biosynthesis; Sulfur metabolism
